One subsystem of AGORA2 Escherichia coli LCT EC106, a genome-scale metabolic model of Escherichia coli LCT EC106, version 2.01: 11 reactions and 10 genes.

1. 1-Phosphatidyl-1D-Myo-Inositol-3, 4-Bisphosphate 4-Phosphohydrolase, EC 3.1.3.66
   H2O + 1-phosphatidyl-1D-myo-inositol 3,4-bisphosphate(5-) -> 1-phosphatidyl-1D-myo-inositol 3-phosphate(3-) + phosphate  (cytosol)
   Genes: UW5_RS0112670
   Rhea 17196; KEGG R07299

2. Inositol-1, 4, 5-Trisphosphate 3-Kinase
   ATP + 1D-myo-inositol 1,4,5-trisphosphate(6-) -> ADP + H+ + 1D-myo-inositol 1,3,4,5-tetrakisphosphate(8-)  (cytosol)
   Genes: UW5_RS0120065 or WP_000570571.1
   MetaNetX MNXR101564

3. Inositol-1, 3, 4, 5-Trisphosphate 5-Phosphatase
   H2O + 1D-myo-inositol 1,3,4,5-tetrakisphosphate(8-) -> 1D-myo-inositol 1,3,4-trisphosphate(6-) + phosphate  (cytosol)
   Genes: WP_000589433.1
   MetaNetX MNXR100889

4. Inositol-1, 4, 5-Trisphosphate 5-Phosphatase
   H2O + 1D-myo-inositol 1,4,5-trisphosphate(6-) -> (1R,2R,3R,4R,5R,6S)-2,3,5,6-tetrahydroxy-4-(phosphonatooxy)cyclohexyl phosphate + phosphate  (cytosol)
   Genes: WP_000589433.1
   MetaNetX MNXR101565

5. Myo-Inositol 1-Phosphatase, EC 3.1.3.25
   H2O + 1D-myo-inositol 1-phosphate(2-) -> myo-inositol + phosphate  (cytosol)
   Genes: UW5_RS0104085
   Rhea 27673; KEGG R01185; MetaNetX MNXR101570

6. Inositol-3, 4-Bisphosphate 4-Phosphatase, EC 3.1.3.66
   H2O + 1D-myo-Inositol 3,4-bisphosphate -> 1D-myo-inositol 3-phosphate(2-) + phosphate  (cytosol)
   Genes: UW5_RS0112670
   MetaNetX MNXR100776

7. Myo-Inositol 3-Phosphatase, EC 3.1.3.25
   H2O + 1D-myo-inositol 3-phosphate(2-) -> myo-inositol + phosphate  (cytosol)
   Genes: UW5_RS0104085
   Rhea 30742; KEGG R01187; MetaNetX MNXR101574

8. Myo-Inositol 4-Phosphatase, EC 3.1.3.25
   H2O + 1D-myo-inositol 4-phosphate(2-) -> myo-inositol + phosphate  (cytosol)
   Genes: UW5_RS0104085
   Rhea 30738; KEGG R01186; MetaNetX MNXR101579

9. myo-Inositol-hexakisphosphate 6-phosphohydrolase
   H2O + myo-inositol hexakisphosphate(12-) <-> myo-inositol 1,3,4,5,6-pentakisphosphate(10-) + phosphate  (cytosol)
   Genes: UW5_RS0113710 or WP_001132956.1

10. Phosphatidylinositol-3,4,5-trisphosphate 3-phosphohydrolase
   H2O + 1-phosphatidyl-1D-myo-inositol 3,4,5-trisphosphate(7-) <-> phosphatidylinositol 4,5-bisphosphate + phosphate  (cytosol)
   Genes: WP_000491477.1

11. ATP:1-phosphatidyl-1D-myo-inositol-4-phosphate 5-phosphotransferase
   ATP + 1-phosphatidyl-1D-myo-inositol 4-phosphate(3-) <-> ADP + H+ + phosphatidylinositol 4,5-bisphosphate  (cytosol)
   Genes: WP_000818618.1 or WP_000193393.1

Subsystem: Inositol phosphate metabolism